Path2Models BMID000000140884: D-Glutamine and D-glutamate metabolism
Organism: Synechococcus elongatus (strain PCC 7942)
6 reactions and 7 genes.
The model assigns no subsystems; reactions are grouped by the KEGG pathway of their KEGG reaction, so a group may be only a fragment of its pathway. Arrows are two-way because the pipeline did not curate directions.

1. UDP-N-acetylmuramoyl-L-alanine:D-glutamate ligase(ADP-forming) (MNXR5205_i), EC 6.3.2.9
   H(+) + ADP + phosphate + UDP-N-acetylmuramoyl-L-alanyl-D-glutamate(4-) <-> UDP-N-acetylmuramoyl-L-alaninate(3-) + ATP + D-glutamate  (intracellular)
   Genes: Synpcc7942_1667

2. glutamate racemase (MNXR31606_i), EC 5.1.1.3
   L-glutamate <-> D-glutamate  (intracellular)
   Genes: Synpcc7942_2361

3. UDP-N-acetylmuramate:L-alanine ligase (ADP-forming) (MNXR55986_i), EC 6.3.2.8
   H(+) + UDP-N-acetylmuramoyl-L-alaninate(3-) + ADP + phosphate <-> ATP + L-alanine zwitterion + UDP-N-acetyl-alpha-D-muramate  (intracellular)
   Genes: Synpcc7942_1741

4. L-Glutamine amidohydrolase (MNXR32746_i), EC 1.4.1.13, 1.4.7.1, 3.5.1.2, 3.5.1.38, 4.3.3.6, 6.3.5.4, 6.3.5.5
   H2O + L-glutamine zwitterion <-> NH4(+) + L-glutamate  (intracellular)
   Genes: Synpcc7942_0169 or Synpcc7942_2156 or Synpcc7942_2296

5. L-glutamate:NAD+ oxidoreductase (deaminating) (MNXR32818_i), EC 1.4.1.2, 1.4.1.3, 1.4.1.4
   H2O + NAD(+) + L-glutamate <-> H(+) + NADH(2-) + NH4(+) + 2-oxoglutarate  (intracellular)
   Genes: Synpcc7942_2545

6. L-Glutamate:NADP+ oxidoreductase (deaminating) (MNXR33333_i), EC 1.4.1.13, 1.4.1.2, 1.4.1.3, 1.4.1.4
   H2O + NADP(+) + L-glutamate <-> H(+) + NH4(+) + 2-oxoglutarate + NADPH  (intracellular)
   Genes: Synpcc7942_2545

Genes: Synpcc7942_1741, Synpcc7942_1667, Synpcc7942_2361, Synpcc7942_0169, Synpcc7942_2156, Synpcc7942_2296, Synpcc7942_2545